map00362 in an organism or community that the file does not name
Subsystem of Methanothermobacter_A_sp_ (MetabioinfomicsLab/Sanguineti_2025_code), a genome-scale metabolic model of an organism or community that the file does not name. It holds 3 reactions and 2 genes.

1. acetaldehyde:NAD+ oxidoreductase (CoA-acetylating), EC 1.2.1.10
   NAD + CoA + Acetaldehyde <=> H+ + NADH + Acetyl-CoA  (cytosol)
   Genes: mca_mca_bin_63425_contig_75396_1886_3250

2. butanal:NAD+ oxidoreductase (CoA-acylating), EC 1.2.1.10
   NAD + CoA + Butanal <=> H+ + NADH + Butyryl-CoA  (cytosol)
   Genes: mca_mca_bin_63425_contig_75396_1886_3250

3. 5-carboxymethyl-2-hydroxymuconic-semialdehyde:NAD+ oxidoreductase, EC 1.2.1.60
   H2O + NAD + 5-Carboxymethyl-2-hydroxymuconic semialdehyde <=> 2 H+ + NADH + 5-Carboxymethyl-2-hydroxymuconate  (cytosol)
   Genes: mca_mca_bin_63425_contig_75396_1853_3250

Genes: mca_mca_bin_63425_contig_75396_1886_3250, mca_mca_bin_63425_contig_75396_1853_3250